SRR9205905.asm1 (Gibbons-Lab/2021_microbiome_course_data): Propanoate metabolism
Organism: an organism or community that the file does not name
5 reactions and 5 genes.
The model file names no subsystems; reactions are grouped by the subsystem or pathway that their identifiers have in BiGG, VMH, KEGG or MetaCyc, so a group may be only a fragment of its pathway.

- ATP + Coenzyme A + Propionate (n-C3:0) -> AMP + Propanoyl-CoA + Diphosphate in the cytosol. Acetyl-CoA synthase (propionate) (EC 6.2.1.17), encoded by k141_21_152 or k141_31_89.
- Coenzyme A + Propionyladenylate <-> AMP + Propanoyl-CoA in the cytosol. PACPT_1, encoded by k141_21_152 or k141_31_89.
- ATP + Bicarbonate + Propanoyl-CoA -> ADP + H+ + (S)-Methylmalonyl-CoA + Phosphate in the cytosol. Propionyl-CoA carboxylase (EC 6.4.1.3), encoded by k141_45_366 or k141_48_59 or (k141_45_366 and k141_56_89).
- ATP + Propionate (n-C3:0) <-> Propionyladenylate + Diphosphate in the cytosol. APAT_1, encoded by k141_21_152 or k141_31_89.
- Coenzyme A + (S)-Methylmalonate semialdehyde + Nicotinamide adenine dinucleotide -> CO2 + Nicotinamide adenine dinucleotide - reduced + Propanoyl-CoA in the cytosol. (S)-Methylmalonate semialdehyde:NAD+ oxidoreductase (CoA-propanoylating) (EC 1.2.1.27), no gene assigned.

Genes: k141_21_152, k141_31_89, k141_45_366, k141_48_59, k141_56_89